Cardiolipin Biosynthesis CL(18:0/18:4(6Z,9Z,12Z,15Z)/22:5(4Z,7Z,10Z,13Z,16Z)/18:2(9Z,12Z)) (SMP0212944)

Organism: Homo sapiens
Category: Metabolite Pathway / Metabolic

Description
Cardiolipin (CL) is an important component of the inner mitochondrial membrane where it constitutes about 20% of the total lipid composition. It is essential for the optimal function of numerous enzymes that are involved in mitochondrial energy metabolism (Wikipedia). Cardiolipin biosynthesis occurs mainly in the mitochondria, but there also exists an alternative synthesis route for CDP-diacylglycerol that takes place in the endoplasmic reticulum. This second route may supplement this pathway. All membrane-localized enzymes are coloured dark green in the image. First, dihydroxyacetone phosphate (or glycerone phosphate) from glycolysis is used by the cytosolic enzyme glycerol-3-phosphate dehydrogenase [NAD(+)] to synthesize sn-glycerol 3-phosphate. Second, the mitochondrial outer membrane enzyme glycerol-3-phosphate acyltransferase esterifies an acyl-group to the sn-1 position of sn-glycerol 3-phosphate to form 1-acyl-sn-glycerol 3-phosphate (lysophosphatidic acid or LPA). Third, the enzyme 1-acyl-sn-glycerol-3-phosphate acyltransferase converts LPA into phosphatidic acid (PA or 1,2-diacyl-sn-glycerol 3-phosphate) by esterifying an acyl-group to the sn-2 position of the glycerol backbone. PA is then transferred to the inner mitochondrial membrane to continue cardiolipin synthesis. Fourth, magnesium-dependent phosphatidate cytidylyltransferase catalyzes the conversion of PA into CDP-diacylglycerol. Fifth, CDP-diacylglycerol--glycerol-3-phosphate 3-phosphatidyltransferase synthesizes phosphatidylglycerophosphate (PGP). Sixth, phosphatidylglycerophosphatase and protein-tyrosine phosphatase dephosphorylates PGP to form phosphatidylglycerol (PG). Last, cardiolipin synthase catalyzes the synthesis of cardiolipin by transferring a phosphatidyl group from a second CDP-diacylglycerol to PG. It requires a divalent metal cation cofactor.

Proteins
Glycerol-3-phosphate dehydrogenase [NAD(+)], cytoplasmic (GPD1, P21695); 1-Acyl-sn-glycerol-3-phosphate acyltransferase epsilon (AGPAT5, Q9NUQ2); Phosphatidate cytidylyltransferase 2 (CDS2, O95674); CDP-diacylglycerol--glycerol-3-phosphate 3-phosphatidyltransferase, mitochondrial (PGS1, Q32NB8); Phosphatidylglycerophosphatase and protein-tyrosine phosphatase 1 (PTPMT1, Q8WUK0); Cardiolipin synthase (CRLS1, Q9UJA2); Glycerol-3-phosphate acyltransferase

Genes in the diagram
GPAM

Metabolites
CDP-DG(22:5(4Z,7Z,10Z,13Z,16Z)/18:2(9Z,12Z)); Coenzyme A; Cytidine monophosphate; Cytidine triphosphate; Dihydroxyacetone phosphate; Glycerol 3-phosphate; Heptadecanoyl-CoA; Hydrogen Ion; LysoPA(18:0/0:0); NAD; NADH; PA(18:0/18:4(6Z,9Z,12Z,15Z)); PG(16:0/16:0); Phosphate; Pyrophosphate; Stearidonoyl-CoA; Water

Reactions among these elements
1. Dihydroxyacetone phosphate + NADH => Glycerol 3-phosphate + NAD; catalyst: Glycerol-3-phosphate dehydrogenase [NAD(+)], cytoplasmic (GPD1)
2. LysoPA(18:0/0:0) + Stearidonoyl-CoA => Coenzyme A + PA(18:0/18:4(6Z,9Z,12Z,15Z)); catalyst: 1-Acyl-sn-glycerol-3-phosphate acyltransferase epsilon

References
PMID 16678169, PMID 21173190, PMID 22409430, PMID 16460752, PMID 24549054, PMID 7772607, PMID 14702039, PMID 17974005